A KEGG organism pathway
Organism: Xanthomonas citri pv. citri MN12 (Prokaryotes > Bacteria > other Gammaproteobacteria > Xanthomonas) (part 6 of 8)
Derived from the reference map by orthology, which does not show that the pathway is active here.

[Further reactions]
* 2-Oxoglutaramate <=> 2-Oxoglutarate. 2-Oxoglutaramate + H2O <=> 2-Oxoglutarate + Ammonia (R00269, EC 3.5.1.3). Catalysed by omega-amidase: J164_02480.
* 2-Oxoglutarate <=> L-Glutamate. 2 L-Glutamate + NADP+ <=> L-Glutamine + 2-Oxoglutarate + NADPH + H+ (R00114, EC 1.4.1.13). Catalysed by glutamate synthase (NADPH) large chain: J164_00143; glutamate synthase (NADPH) small chain: J164_00142.
* L-Glutamate <=> (S)-1-Pyrroline-5-carboxylate. (S)-1-Pyrroline-5-carboxylate + NAD+ + 2 H2O <=> L-Glutamate + NADH + H+ (R00707, EC 1.2.1.88). Catalysed by RHH-type transcriptional regulator, proline utilization regulon repressor / proline dehydrogenase / delta 1-pyrroline-5-carboxylate dehydrogenase: J164_04041.
* 2-Oxoglutarate <=> L-Glutamate. L-Glutamate + NAD+ + H2O <=> 2-Oxoglutarate + Ammonia + NADH + H+ (R00243, EC 1.4.1.2). Catalysed by glutamate dehydrogenase: J164_02657.
* Glyoxylate <=> Glycolate. Glycolate + NADP+ <=> Glyoxylate + NADPH + H+ (R00465, EC 1.1.1.79). Catalysed by glyoxylate/hydroxypyruvate/2-ketogluconate reductase: J164_02889.
* L-erythro-4-Hydroxyglutamate <=> L-1-Pyrroline-3-hydroxy-5-carboxylate. L-1-Pyrroline-3-hydroxy-5-carboxylate + NAD+ + 2 H2O <=> L-erythro-4-Hydroxyglutamate + NADH + H+ (R04444, EC 1.2.1.88). Catalysed by RHH-type transcriptional regulator, proline utilization regulon repressor / proline dehydrogenase / delta 1-pyrroline-5-carboxylate dehydrogenase: J164_04041.
* L-erythro-4-Hydroxyglutamate <=> L-1-Pyrroline-3-hydroxy-5-carboxylate. L-1-Pyrroline-3-hydroxy-5-carboxylate + NADP+ + 2 H2O <=> L-erythro-4-Hydroxyglutamate + NADPH + H+ (R04445, EC 1.2.1.88). Catalysed by RHH-type transcriptional regulator, proline utilization regulon repressor / proline dehydrogenase / delta 1-pyrroline-5-carboxylate dehydrogenase: J164_04041.
* L-erythro-4-Hydroxyglutamate <=> L-4-Hydroxyglutamate semialdehyde. L-erythro-4-Hydroxyglutamate + NADH + H+ <=> L-4-Hydroxyglutamate semialdehyde + NAD+ + H2O (R05051, EC 1.2.1.88). Catalysed by RHH-type transcriptional regulator, proline utilization regulon repressor / proline dehydrogenase / delta 1-pyrroline-5-carboxylate dehydrogenase: J164_04041.
* Pyridoxine <=> Pyridoxine phosphate. ATP + Pyridoxine <=> ADP + Pyridoxine phosphate (R01909, EC 2.7.1.35). Catalysed by pyridoxine kinase: J164_01671.
* Glycine <=> L-2-Amino-3-oxobutanoic acid. Acetyl-CoA + Glycine <=> CoA + L-2-Amino-3-oxobutanoic acid (R00371, EC 2.3.1.29). Catalysed by glycine C-acetyltransferase: J164_01138.
* Glycine <=> L-Threonine. L-Threonine <=> Glycine + Acetaldehyde (R00751, EC 4.1.2.48). Catalysed by threonine aldolase: J164_00596.
* L-Threonine <=> L-2-Amino-3-oxobutanoic acid. L-Threonine + NAD+ <=> L-2-Amino-3-oxobutanoic acid + NADH + H+ (R01465, EC 1.1.1.103). Catalysed by threonine 3-dehydrogenase: J164_01144.
* Acetate <=> Acetyl adenylate. ATP + Acetate <=> Diphosphate + Acetyl adenylate (R00316, EC 6.2.1.1). Catalysed by acetyl-CoA synthetase: J164_04309.
* Acetyl adenylate <=> Acetyl-CoA. Acetyl adenylate + CoA <=> AMP + Acetyl-CoA (R00236, EC 6.2.1.1). Catalysed by acetyl-CoA synthetase: J164_04309.
* Acetaldehyde <=> Acetate. Acetaldehyde + NAD+ + H2O <=> Acetate + NADH + H+ (R00710, EC 1.2.1.3). Catalysed by aldehyde dehydrogenase (NAD+): J164_01005, J164_04370.
* Acetaldehyde <=> Acetate. Acetaldehyde + NADP+ + H2O <=> Acetate + NADPH + H+ (R00711, EC 1.2.1.-). Catalysed by aldehyde dehydrogenase: J164_00240.
* Acetyl phosphate <=> Acetate. Acetyl phosphate + H2O <=> Acetate + Orthophosphate (R00317, EC 3.6.1.7). Catalysed by acylphosphatase: J164_01061.
* Pyruvate <=> Acetyl-CoA. Pyruvate + CoA + NAD+ <=> Acetyl-CoA + CO2 + NADH + H+ (R00209, EC 1.2.1.104). Catalysed by pyruvate dehydrogenase E1 component: J164_00694; dihydrolipoyl dehydrogenase: J164_01681, J164_03817; pyruvate dehydrogenase E2 component (dihydrolipoyllysine-residue acetyltransferase): J164_03819.
* Pyruvate <=> L-Cysteine. L-Cysteine + H2O <=> Hydrogen sulfide + Pyruvate + Ammonia (R00782, EC 4.4.1.1, 4.4.1.28). Catalysed by cystathionine gamma-lyase: J164_03761; L-cysteine desulfidase: J164_03786.
* L-Cystine <=> Thiocysteine. L-Cystine + H2O <=> Pyruvate + Ammonia + Thiocysteine (R02408, EC 4.4.1.1). Catalysed by cystathionine gamma-lyase: J164_03761.
* D-Alanine <=> D-Alanyl-D-alanine. ATP + 2 D-Alanine <=> ADP + Orthophosphate + D-Alanyl-D-alanine (R01150, EC 6.3.2.4). Catalysed by D-alanine-D-alanine ligase: J164_00902.
* Pyruvate <=> Mercaptopyruvate. Mercaptopyruvate + Thioredoxin <=> Hydrogen sulfide + Pyruvate + Thioredoxin disulfide (R03105, EC 2.8.1.2). Catalysed by thiosulfate/3-mercaptopyruvate sulfurtransferase: J164_01735.
* L-Cysteine <=> D-Cysteine (R00903, EC 5.1.1.10). Catalysed by amino-acid racemase: J164_01946.
* Pyruvate <=> Acetate. Pyruvate + Ubiquinone + H2O <=> Acetate + Ubiquinol + CO2 (R03145, EC 1.2.5.1). Catalysed by pyruvate dehydrogenase (quinone): J164_00338.
* Phosphoenolpyruvate <=> Pyruvate. Nucleoside triphosphate + Pyruvate <=> NDP + Phosphoenolpyruvate (R02320, EC 2.7.1.40). Catalysed by pyruvate kinase: J164_03504.
* 2-Oxoglutarate <=> Succinyl-CoA. 2-Oxoglutarate + CoA + NAD+ <=> Succinyl-CoA + CO2 + NADH + H+ (R08549, EC 1.2.1.105). Catalysed by 2-oxoglutarate dehydrogenase E1 component: J164_01683; dihydrolipoyl dehydrogenase: J164_01681, J164_03817; 2-oxoglutarate dehydrogenase E2 component (dihydrolipoamide succinyltransferase): J164_01682.
* L-Glutamine <=> D-Glutamine (R00579, EC 5.1.1.10). Catalysed by amino-acid racemase: J164_01946.
* 5'-Methylthioadenosine <=> 5'-S-Methyl-5'-thioinosine. 5'-Methylthioadenosine + H2O <=> 5'-S-Methyl-5'-thioinosine + Ammonia (R09660, EC 3.5.4.31). Catalysed by 5-methylthioadenosine/S-adenosylhomocysteine deaminase: J164_02536.
* 5'-S-Methyl-5'-thioinosine <=> S-Methyl-5-thio-D-ribose 1-phosphate. 5'-S-Methyl-5'-thioinosine + Orthophosphate <=> Hypoxanthine + S-Methyl-5-thio-D-ribose 1-phosphate (R09668, EC 2.4.2.44). Catalysed by 5'-methylthioinosine phosphorylase: J164_01476.
* Succinate semialdehyde <=> 2,4-Dihydroxyhept-2-enedioate. Succinate semialdehyde + Pyruvate <=> 2,4-Dihydroxyhept-2-enedioate (R01647, EC 4.1.2.52). Catalysed by 4-hydroxy-2-oxoheptanedioate aldolase: J164_03332.
* 2-Methylprop-2-enoyl-CoA <=> (S)-3-Hydroxyisobutyryl-CoA. 2-Methylprop-2-enoyl-CoA + H2O <=> (S)-3-Hydroxyisobutyryl-CoA (R04224, EC 4.2.1.17). Catalysed by 3-hydroxyacyl-CoA dehydrogenase / enoyl-CoA hydratase / 3-hydroxybutyryl-CoA epimerase: J164_01458.
* (S)-3-Hydroxyisobutyrate <=> (S)-Methylmalonate semialdehyde. (S)-3-Hydroxyisobutyrate + NAD+ <=> (S)-Methylmalonate semialdehyde + NADH + H+ (R05066, EC 1.1.1.31). Catalysed by 3-hydroxyisobutyrate dehydrogenase: J164_01456, J164_02432.
* (S)-Methylmalonate semialdehyde <=> Propanoyl-CoA. (S)-Methylmalonate semialdehyde + CoA + NAD+ <=> Propanoyl-CoA + CO2 + NADH + H+ (R00935, EC 1.2.1.27). Catalysed by malonate-semialdehyde dehydrogenase (acetylating) / methylmalonate-semialdehyde dehydrogenase: J164_01452.
* (S)-Methylmalonate semialdehyde <=> Methylmalonate. (S)-Methylmalonate semialdehyde + NAD+ + H2O <=> Methylmalonate + NADH + H+ (R03869, EC 1.2.1.3). Catalysed by aldehyde dehydrogenase (NAD+): J164_01005, J164_04370.
* (S)-Methylmalonate semialdehyde <=> L-3-Aminoisobutanoate. L-Alanine + (S)-Methylmalonate semialdehyde <=> Pyruvate + L-3-Aminoisobutanoate (R04187, EC 2.6.1.18). Catalysed by beta-alanine--pyruvate transaminase: J164_02651.
* 2-Methylpropanoyl-CoA <=> [Dihydrolipoyllysine-residue (2-methylpropanoyl)transferase] S-(2-methylpropanoyl)dihydrolipoyllysine. 2-Methylpropanoyl-CoA + Enzyme N6-(dihydrolipoyl)lysine <=> CoA + [Dihydrolipoyllysine-residue (2-methylpropanoyl)transferase] S-(2-methylpropanoyl)dihydrolipoyllysine (R02662, EC 2.3.1.168). Catalysed by 2-oxoisovalerate dehydrogenase E2 component (dihydrolipoyl transacylase): J164_00563.
* (9Z,12Z,15Z)-Octadecatrienoic acid <=> Phosphatidylcholine. Phosphatidylcholine + H2O <=> 1-Acyl-sn-glycero-3-phosphocholine + (9Z,12Z,15Z)-Octadecatrienoic acid (R07859, EC 3.1.1.4). Catalysed by phospholipase A1/A2: J164_01606.
* (9Z,12Z,15Z)-Octadecatrienoic acid <=> Phosphatidylcholine. Phosphatidylcholine + H2O <=> 2-Acyl-sn-glycero-3-phosphocholine + (9Z,12Z,15Z)-Octadecatrienoic acid (R07860, EC 3.1.1.32). Catalysed by phospholipase A1/A2: J164_01606.
* D-Phenylalanine <=> Phenylpyruvate. D-Phenylalanine + H2O + Quinone <=> Phenylpyruvate + Ammonia + Hydroquinone (R01374, EC 1.4.5.1). Catalysed by D-amino-acid dehydrogenase: J164_02916, J164_03846.
* Phenylpyruvate <=> 2-Hydroxyphenylacetate. Phenylpyruvate + Oxygen <=> 2-Hydroxyphenylacetate + CO2 (R01372, EC 1.13.11.27). Catalysed by 4-hydroxyphenylpyruvate dioxygenase: J164_00572.
* 2-Phenylacetamide <=> Phenylacetic acid. 2-Phenylacetamide + H2O <=> Phenylacetic acid + Ammonia (R02540, EC 3.5.1.4). Catalysed by amidase: J164_01125.
* 3-Fumarylpyruvate <=> Fumarate + Pyruvate. 3-Fumarylpyruvate + H2O <=> Fumarate + Pyruvate (R01085, EC 3.7.1.20). Catalysed by fumarylpyruvate hydrolase: J164_03466.
* L-Phenylalanine <=> 2-Phenylacetamide. L-Phenylalanine + Oxygen <=> 2-Phenylacetamide + CO2 (R00698, EC 1.11.1.21). Catalysed by catalase-peroxidase: J164_01439.
* L-Phenylalanine <=> L-Tyrosine. Tetrahydrobiopterin + L-Phenylalanine + Oxygen <=> Dihydrobiopterin + L-Tyrosine + H2O (R01795, EC 1.14.16.1). Catalysed by phenylalanine-4-hydroxylase: J164_00287.
* Mandelonitrile <=> Prunasin. Prunasin + H2O <=> Mandelonitrile + D-Glucose (R02558, EC 3.2.1.21). Catalysed by beta-glucosidase: J164_01591, J164_01937, J164_03237, J164_04021, J164_04364.
* Prunasin <=> Amygdalin. Prunasin + D-Glucose <=> Amygdalin + H2O (R02985, EC 3.2.1.21). Catalysed by beta-glucosidase: J164_01591, J164_01937, J164_03237, J164_04021, J164_04364.
* Quercetin <=> Isoquercitrin. Isoquercitrin + H2O <=> Quercetin + beta-D-Glucose (R13065, EC 3.2.1.21). Catalysed by beta-glucosidase: J164_01591, J164_01937, J164_03237, J164_04021, J164_04364.
* Feruloyl-CoA <=> 4-Hydroxy-3-methoxyphenyl-beta-hydroxypropanoyl-CoA. Feruloyl-CoA + H2O <=> 4-Hydroxy-3-methoxyphenyl-beta-hydroxypropanoyl-CoA (R05772, EC 4.1.2.61). Catalysed by feruloyl-CoA hydratase/lyase: J164_01006.
* 4-Hydroxy-3-methoxyphenyl-beta-hydroxypropanoyl-CoA <=> 4-Hydroxy-3-methoxy-benzaldehyde. 4-Hydroxy-3-methoxyphenyl-beta-hydroxypropanoyl-CoA <=> 4-Hydroxy-3-methoxy-benzaldehyde + Acetyl-CoA (R05773, EC 4.1.2.61). Catalysed by feruloyl-CoA hydratase/lyase: J164_01006.
* Ferulate <=> Feruloyl-CoA. Ferulate + CoA + ATP <=> Feruloyl-CoA + Products of ATP breakdown (R05744, EC 6.2.1.34). Catalysed by trans-feruloyl-CoA synthase: J164_01004.
* 4-Coumaryl alcohol <=> p-Hydroxyphenyl lignin (R04007, EC 1.11.1.21). Catalysed by catalase-peroxidase: J164_01439.
* Coniferyl alcohol <=> Guaiacyl lignin (R02596, EC 1.11.1.21). Catalysed by catalase-peroxidase: J164_01439.
* Sinapyl alcohol <=> Syringyl lignin (R03919, EC 1.11.1.21). Catalysed by catalase-peroxidase: J164_01439.
* Itaconate <=> Itaconyl-CoA. ATP + Itaconate + CoA <=> ADP + Orthophosphate + Itaconyl-CoA (R02404, EC 6.2.1.5). Catalysed by succinyl-CoA synthetase alpha subunit: J164_03395; succinyl-CoA synthetase beta subunit: J164_03396.
* D-Fructose 6-phosphate <=> D-Fructose 1,6-bisphosphate. Diphosphate + D-Fructose 6-phosphate <=> Orthophosphate + D-Fructose 1,6-bisphosphate (R00764, EC 2.7.1.90). Catalysed by ATP-dependent phosphofructokinase / diphosphate-dependent phosphofructokinase: J164_03598.
* GTP <=> GMP. GTP + H2O <=> GMP + Diphosphate (R00426, EC 3.6.1.9). Catalysed by nucleoside triphosphate diphosphatase: J164_03226.
* GTP <=> Guanosine 3'-diphosphate 5'-triphosphate. ATP + GTP <=> AMP + Guanosine 3'-diphosphate 5'-triphosphate (R00429, EC 2.7.6.5). Catalysed by GTP pyrophosphokinase: J164_03270; GTP diphosphokinase / guanosine-3',5'-bis(diphosphate) 3'-diphosphatase: J164_03553.
* Guanosine 3'-diphosphate 5'-triphosphate <=> Guanosine 3',5'-bis(diphosphate). Guanosine 3'-diphosphate 5'-triphosphate + H2O <=> Guanosine 3',5'-bis(diphosphate) + Orthophosphate (R03409, EC 3.6.1.11, 3.6.1.40). Catalysed by exopolyphosphatase / guanosine-5'-triphosphate,3'-diphosphate pyrophosphatase: J164_01162.
* Guanosine 3',5'-bis(diphosphate) <=> GDP. Guanosine 3',5'-bis(diphosphate) + H2O <=> GDP + Diphosphate (R00336, EC 3.1.7.2). Catalysed by GTP diphosphokinase / guanosine-3',5'-bis(diphosphate) 3'-diphosphatase: J164_03553.
* GDP <=> GTP. GTP + Pyruvate <=> GDP + Phosphoenolpyruvate (R00430, EC 2.7.1.40). Catalysed by pyruvate kinase: J164_03504.
* Guanine <=> GMP. GMP + Diphosphate <=> Guanine + 5-Phospho-alpha-D-ribose 1-diphosphate (R01229, EC 2.4.2.8). Catalysed by hypoxanthine phosphoribosyltransferase: J164_01475.
* Xanthine <=> Xanthosine 5'-phosphate. Xanthosine 5'-phosphate + Diphosphate <=> Xanthine + 5-Phospho-alpha-D-ribose 1-diphosphate (R02142, EC 2.4.2.8). Catalysed by hypoxanthine phosphoribosyltransferase: J164_01475.
* Xanthosine 5'-phosphate <=> Xanthosine. Xanthosine 5'-phosphate + H2O <=> Xanthosine + Orthophosphate (R02719, EC 3.1.3.5). Catalysed by 5'-nucleotidase: J164_01744; 5'/3'-nucleotidase: J164_01867.
* dGTP <=> dGMP. dGTP + H2O <=> dGMP + Diphosphate (R01855, EC 3.6.1.-). Catalysed by XTP/dITP diphosphohydrolase: J164_03559.
* Deoxyguanosine <=> dGMP. dGMP + H2O <=> Deoxyguanosine + Orthophosphate (R01968, EC 3.1.3.5). Catalysed by 5'-nucleotidase: J164_01744; 5'/3'-nucleotidase: J164_01867.
* Dihydrofolate <=> Folate. Dihydrofolate + NAD+ <=> Folate + NADH + H+ (R02235, EC 1.5.1.3). Catalysed by dihydrofolate reductase: J164_00967.
* Folate <=> Tetrahydrofolate. Tetrahydrofolate + 2 NAD+ <=> Folate + 2 NADH + 2 H+ (R00937, EC 1.5.1.3). Catalysed by dihydrofolate reductase: J164_00967.
* Tetrahydrofolate <=> 10-Formyltetrahydrofolate. 10-Formyltetrahydrofolate + H2O <=> Formate + Tetrahydrofolate (R00944, EC 3.5.1.10). Catalysed by formyltetrahydrofolate deformylase: J164_00439.
* Folinic acid <=> 5,10-Methenyltetrahydrofolate. ATP + Folinic acid + H+ <=> ADP + Orthophosphate + 5,10-Methenyltetrahydrofolate (R02301, EC 6.3.3.2). Catalysed by 5-formyltetrahydrofolate cyclo-ligase: J164_03571.
* Tetrahydrofolate <=> 10-Formyltetrahydrofolate. L-Methionyl-tRNA + 10-Formyltetrahydrofolate <=> Tetrahydrofolate + N-Formylmethionyl-tRNA (R03940, EC 2.1.2.9). Catalysed by methionyl-tRNA formyltransferase: J164_03951.
* Tetrahydrofolate <=> 5,10-Methenyltetrahydrofolate. 5'-Phosphoribosylglycinamide + 5,10-Methenyltetrahydrofolate + H2O <=> 5'-Phosphoribosyl-N-formylglycinamide + Tetrahydrofolate (R04326, EC 2.1.2.2). Catalysed by phosphoribosylglycinamide formyltransferase 1: J164_03121.
* Folate <=> Tetrahydrofolate. Tetrahydrofolate + 2 NADP+ <=> Folate + 2 NADPH + 2 H+ (R00940, EC 1.5.1.3). Catalysed by dihydrofolate reductase: J164_00967.
* Dihydrofolate <=> Folate. Dihydrofolate + NADP+ <=> Folate + NADPH + H+ (R02236, EC 1.5.1.3). Catalysed by dihydrofolate reductase: J164_00967.
* Thiosulfate <=> Sulfite. Thiosulfate + Cyanide ion <=> Sulfite + Thiocyanate (R01931, EC 2.8.1.1). Catalysed by thiosulfate/3-mercaptopyruvate sulfurtransferase: J164_01735.
* P1,P4-Bis(5'-adenosyl)tetraphosphate <=> ADP. P1,P4-Bis(5'-adenosyl)tetraphosphate + H2O <=> 2 ADP (R00125, EC 3.6.1.41). Catalysed by bis(5'-nucleosyl)-tetraphosphatase (symmetrical): J164_00984.
* AMP <=> Adenine. AMP + H2O <=> Adenine + D-Ribose 5-phosphate (R00182, EC 3.2.2.4). Catalysed by pyrimidine/purine-5'-nucleotide nucleosidase: J164_02835.
* AMP <=> Adenosine. ATP + Adenosine <=> ADP + AMP (R00185, EC 2.7.1.20). Catalysed by adenosine kinase: J164_00772.
* Adenosine <=> Adenine. Adenosine + Orthophosphate <=> Adenine + alpha-D-Ribose 1-phosphate (R01561, EC 2.4.2.1). Catalysed by purine-nucleoside/S-methyl-5'-thioadenosine phosphorylase / adenosine deaminase: J164_03375.
* AMP <=> Adenine. AMP + Diphosphate <=> Adenine + 5-Phospho-alpha-D-ribose 1-diphosphate (R00190, EC 2.4.2.7). Catalysed by adenine phosphoribosyltransferase: J164_02549.
* ATP <=> AMP. ATP + H2O <=> AMP + Diphosphate (R00087, EC 3.6.1.9). Catalysed by nucleoside triphosphate diphosphatase: J164_03226.
* dATP <=> dADP. dATP + Pyruvate <=> dADP + Phosphoenolpyruvate (R01138, EC 2.7.1.40). Catalysed by pyruvate kinase: J164_03504.
* dADP <=> dAMP. ATP + dAMP <=> ADP + dADP (R01547, EC 2.7.4.3). Catalysed by adenylate kinase: J164_03597.
* dAMP <=> Deoxyadenosine. dAMP + H2O <=> Deoxyadenosine + Orthophosphate (R02088, EC 3.1.3.5). Catalysed by 5'-nucleotidase: J164_01744; 5'/3'-nucleotidase: J164_01867.
* Deoxyadenosine <=> Deoxyinosine. Deoxyadenosine + H2O <=> Deoxyinosine + Ammonia (R02556, EC 3.5.4.4). Catalysed by adenosine deaminase: J164_00423.
* Methanesulfonic acid <=> Sulfite. Methanesulfonic acid + Reduced FMN + Oxygen <=> FMN + Sulfite + H2O + Formaldehyde (R10206, EC 1.14.14.34, 1.14.14.5). Catalysed by FMN reductase: J164_00449, J164_00974; alkanesulfonate monooxygenase: J164_00973.
* L-Methionine <=> L-Methionine S-oxide. L-Methionine + Thioredoxin disulfide + H2O <=> L-Methionine S-oxide + Thioredoxin (R02025, EC 1.8.4.14). Catalysed by L-methionine (R)-S-oxide reductase: J164_03776.
* Cob(I)yrinate a,c diamide <=> Adenosyl cobyrinate a,c diamide. Cob(I)yrinate a,c diamide + ATP <=> Adenosyl cobyrinate a,c diamide + Triphosphate (R05220, EC 2.5.1.17). Catalysed by cob(I)alamin adenosyltransferase: J164_00993; cob(I)alamin adenosyltransferase: J164_03348.
* 1-(5'-Phosphoribosyl)-5-amino-4-imidazolecarboxamide <=> 5-Amino-4-imidazolecarboxyamide. 1-(5'-Phosphoribosyl)-5-amino-4-imidazolecarboxamide + Diphosphate <=> 5-Amino-4-imidazolecarboxyamide + 5-Phospho-alpha-D-ribose 1-diphosphate (R04378, EC 2.4.2.7). Catalysed by adenine phosphoribosyltransferase: J164_02549.
* IMP <=> Hypoxanthine. IMP + Diphosphate <=> Hypoxanthine + 5-Phospho-alpha-D-ribose 1-diphosphate (R01132, EC 2.4.2.8). Catalysed by hypoxanthine phosphoribosyltransferase: J164_01475.
* Dimethylallyl diphosphate <=> tRNA containing 6-isopentenyladenosine. Dimethylallyl diphosphate + tRNA adenine <=> Diphosphate + tRNA containing 6-isopentenyladenosine (R01122, EC 2.5.1.75). Catalysed by tRNA dimethylallyltransferase: J164_01877.
* 3-Methyl-2-oxobutanoic acid <=> L-Valine. L-Valine + Pyruvate <=> 3-Methyl-2-oxobutanoic acid + L-Alanine (R01215, EC 2.6.1.66). Catalysed by alanine-synthesizing transaminase: J164_03657.
* 3-Methyl-2-oxobutanoic acid <=> L-Valine. L-Valine + H2O + NAD+ <=> 3-Methyl-2-oxobutanoic acid + Ammonia + NADH + H+ (R01434, EC 1.4.1.9). Catalysed by leucine dehydrogenase: J164_01491.
* 3-Methyl-2-oxobutanoic acid <=> [Dihydrolipoyllysine-residue (2-methylpropanoyl)transferase] S-(2-methylpropanoyl)dihydrolipoyllysine. 3-Methyl-2-oxobutanoic acid + Enzyme N6-(lipoyl)lysine <=> [Dihydrolipoyllysine-residue (2-methylpropanoyl)transferase] S-(2-methylpropanoyl)dihydrolipoyllysine + CO2 (R01701, EC 1.2.4.4). Catalysed by 2-oxoisovalerate dehydrogenase E1 component subunit alpha: J164_00566; 2-oxoisovalerate dehydrogenase E1 component subunit beta: J164_00565.
* 2-Oxobutanoate <=> 2-(alpha-Hydroxypropyl)thiamine diphosphate. 2-Oxobutanoate + Thiamin diphosphate <=> 2-(alpha-Hydroxypropyl)thiamine diphosphate + CO2 (R10996, EC 1.2.4.4). Catalysed by 2-oxoisovalerate dehydrogenase E1 component subunit alpha: J164_00566; 2-oxoisovalerate dehydrogenase E1 component subunit beta: J164_00565.
* 2-(alpha-Hydroxypropyl)thiamine diphosphate <=> Enzyme N6-(S-propyldihydrolipoyl)lysine. 2-(alpha-Hydroxypropyl)thiamine diphosphate + Enzyme N6-(lipoyl)lysine <=> Enzyme N6-(S-propyldihydrolipoyl)lysine + Thiamin diphosphate (R10997, EC 1.2.4.4). Catalysed by 2-oxoisovalerate dehydrogenase E1 component subunit alpha: J164_00566; 2-oxoisovalerate dehydrogenase E1 component subunit beta: J164_00565.
* (S)-3-Methyl-2-oxopentanoic acid <=> L-Isoleucine. L-Isoleucine + NAD+ + H2O <=> (S)-3-Methyl-2-oxopentanoic acid + Ammonia + NADH + H+ (R02196, EC 1.4.1.9). Catalysed by leucine dehydrogenase: J164_01491.
* (S)-3-Methyl-2-oxopentanoic acid <=> [Dihydrolipoyllysine-residue (2-methylpropanoyl)transferase] S-(2-methylbutanoyl)dihydrolipoyllysine. (S)-3-Methyl-2-oxopentanoic acid + Enzyme N6-(lipoyl)lysine <=> [Dihydrolipoyllysine-residue (2-methylpropanoyl)transferase] S-(2-methylbutanoyl)dihydrolipoyllysine + CO2 (R04225, EC 1.2.4.4). Catalysed by 2-oxoisovalerate dehydrogenase E1 component subunit alpha: J164_00566; 2-oxoisovalerate dehydrogenase E1 component subunit beta: J164_00565.
* (S)-2-Methylbutanoyl-CoA <=> [Dihydrolipoyllysine-residue (2-methylpropanoyl)transferase] S-(2-methylbutanoyl)dihydrolipoyllysine. (S)-2-Methylbutanoyl-CoA + Enzyme N6-(dihydrolipoyl)lysine <=> CoA + [Dihydrolipoyllysine-residue (2-methylpropanoyl)transferase] S-(2-methylbutanoyl)dihydrolipoyllysine (R03174, EC 2.3.1.168). Catalysed by 2-oxoisovalerate dehydrogenase E2 component (dihydrolipoyl transacylase): J164_00563.
* alpha-D-Glucose <=> D-Fructose (R00878, EC 5.3.1.5). Catalysed by xylose isomerase: J164_01919, J164_04358.
* D-Fructose <=> D-Fructose 6-phosphate. ATP + D-Fructose <=> ADP + D-Fructose 6-phosphate (R00760, EC 2.7.1.4). Catalysed by fructokinase: J164_01706.
* D-Fructose 1-phosphate <=> Glycerone phosphate. D-Fructose 1-phosphate <=> Glycerone phosphate + D-Glyceraldehyde (R02568, EC 4.1.2.13). Catalysed by fructose-bisphosphate aldolase, class I: J164_03503.
* D-Fructose 1-phosphate <=> D-Fructose 1,6-bisphosphate. ATP + D-Fructose 1-phosphate <=> ADP + D-Fructose 1,6-bisphosphate (R13203, EC 2.7.1.56). Catalysed by 1-phosphofructokinase: J164_02663.
* D-Mannose <=> D-Mannose 6-phosphate. Protein N(pi)-phospho-L-histidine + D-Mannose <=> Protein histidine + D-Mannose 6-phosphate (R02630, EC 2.7.1.191). Catalysed by mannose PTS system EIIA component: J164_03137.
* D-Fructose <=> D-Fructose 1-phosphate. Protein N(pi)-phospho-L-histidine + D-Fructose <=> Protein histidine + D-Fructose 1-phosphate (R03232, EC 2.7.1.202). Catalysed by fructose PTS system EIIBC or EIIC component: J164_02664.
* alpha-D-Glucose <=> beta-D-Glucose (R01602, EC 5.1.3.3). Catalysed by aldose 1-epimerase: J164_01425.
* beta-D-Glucose <=> beta-D-Glucose 6-phosphate. ATP + beta-D-Glucose <=> ADP + beta-D-Glucose 6-phosphate (R01600, EC 2.7.1.2). Catalysed by glucokinase: J164_02217, J164_03231, J164_03277.
* CTP <=> CMP. CTP + H2O <=> CMP + Diphosphate (R00515, EC 3.6.1.9, 3.6.1.-). Catalysed by nucleoside triphosphate diphosphatase: J164_03226; nucleoside triphosphate pyrophosphatase: J164_02936.
* CMP <=> Cytosine. CMP + H2O <=> Cytosine + D-Ribose 5-phosphate (R00510, EC 3.2.2.10). Catalysed by pyrimidine/purine-5'-nucleotide nucleosidase: J164_02835.
* CMP <=> Cytidine. CMP + H2O <=> Cytidine + Orthophosphate (R00511, EC 3.1.3.5). Catalysed by 5'-nucleotidase: J164_01744; 5'/3'-nucleotidase: J164_01867.
* Uracil <=> Cytosine. Cytosine + H2O <=> Uracil + Ammonia (R00974, EC 3.5.4.1). Catalysed by cytosine/creatinine deaminase: J164_00756.
* CDP <=> CMP. ATP + CMP <=> ADP + CDP (R00512, EC 2.7.4.25). Catalysed by CMP/dCMP kinase: J164_02457.
* dCTP <=> dUTP. dCTP + H2O <=> dUTP + Ammonia (R02325, EC 3.5.4.13). Catalysed by dCTP deaminase: J164_02905.
* dUDP <=> dUMP. ATP + dUMP <=> ADP + dUDP (R02098, EC 2.7.4.9). Catalysed by dTMP kinase: J164_04143.
* L-Serine <=> D-Serine (R00589, EC 5.1.1.10). Catalysed by amino-acid racemase: J164_01946.
* L-Serine <=> Dehydroalanine. L-Serine <=> Dehydroalanine + H2O (R00590, EC 4.3.1.17). Catalysed by L-serine dehydratase: J164_03197.
* L-Serine <=> L-Cysteine. L-Serine + Hydrogen sulfide <=> L-Cysteine + H2O (R00891, EC 4.2.1.22). Catalysed by cystathionine beta-synthase: J164_03762.
* L-Serine <=> 5,10-Methylenetetrahydromethanopterin. L-Serine + 5,6,7,8-Tetrahydromethanopterin <=> 5,10-Methylenetetrahydromethanopterin + Glycine + H2O (R09099, EC 2.1.2.1). Catalysed by glycine hydroxymethyltransferase: J164_00862.
* N-Acetyl-D-glucosamine <=> N-Acetyl-alpha-D-glucosamine 1-phosphate. N-Acetyl-D-glucosamine + ATP <=> N-Acetyl-alpha-D-glucosamine 1-phosphate + ADP (R08968, EC 2.7.1.162, 2.7.1.-). Catalysed by N-acetylmuramate 1-kinase: J164_03114.
* Chitobiose <=> N-Acetyl-D-glucosamine. Chitobiose + H2O <=> 2 N-Acetyl-D-glucosamine (R00022, EC 3.2.1.52). Catalysed by beta-N-acetylhexosaminidase: J164_01474; hexosaminidase: J164_03235.
* Uroporphyrinogen I <=> Coproporphyrinogen I. Uroporphyrinogen I <=> Coproporphyrinogen I + 4 CO2 (R04972, EC 4.1.1.37). Catalysed by uroporphyrinogen decarboxylase: J164_03174.
* Heme <=> Heme O. Heme + H2O + trans,trans-Farnesyl diphosphate <=> Heme O + Diphosphate (R07411, EC 2.5.1.141). Catalysed by heme o synthase: J164_04030.
* Heme O <=> Heme A. Heme O + H2O + 2 Acceptor <=> Heme A + 2 Reduced acceptor (R07412, EC 1.17.99.9). Catalysed by heme a synthase: J164_04031.
* L-Proline <=> Hydroxyproline. L-Proline + 2-Oxoglutarate + Oxygen <=> Hydroxyproline + Succinate + CO2 (R01252, EC 1.14.11.2). Catalysed by prolyl 4-hydroxylase: J164_00808, J164_01492.
* Hydroxyproline <=> L-1-Pyrroline-3-hydroxy-5-carboxylate. Hydroxyproline + NAD+ <=> L-1-Pyrroline-3-hydroxy-5-carboxylate + NADH + H+ (R03291, EC 1.5.1.2). Catalysed by pyrroline-5-carboxylate reductase: J164_03086.
* Hydroxyproline <=> L-1-Pyrroline-3-hydroxy-5-carboxylate. Hydroxyproline + NADP+ <=> L-1-Pyrroline-3-hydroxy-5-carboxylate + NADPH + H+ (R03293, EC 1.5.1.2). Catalysed by pyrroline-5-carboxylate reductase: J164_03086.
* L-Proline <=> D-Proline (R01255, EC 5.1.1.4). Catalysed by proline racemase: J164_02382.
* alpha-D-Ribose 1-phosphate <=> D-Ribose 5-phosphate (R01057, EC 5.4.2.2). Catalysed by phosphomannomutase / phosphoglucomutase: J164_03737, J164_04064.
* UMP <=> UTP. UTP + H2O <=> UMP + Diphosphate (R00662, EC 3.6.1.9, 3.6.1.-). Catalysed by nucleoside triphosphate diphosphatase: J164_03226; nucleoside triphosphate pyrophosphatase: J164_02936; UTP pyrophosphatase: J164_01493.
* UMP <=> Uridine. UMP + H2O <=> Uridine + Orthophosphate (R00963, EC 3.1.3.5). Catalysed by 5'-nucleotidase: J164_01744; 5'/3'-nucleotidase: J164_01867.
* UMP <=> Uracil. UMP + Diphosphate <=> Uracil + 5-Phospho-alpha-D-ribose 1-diphosphate (R00966, EC 2.4.2.9). Catalysed by uracil phosphoribosyltransferase: J164_02684.
* UMP <=> Uracil. UMP + H2O <=> Uracil + D-Ribose 5-phosphate (R12955, EC 3.2.2.10). Catalysed by pyrimidine/purine-5'-nucleotide nucleosidase: J164_02835.
* Riboflavin <=> FMN. FMN + H2O <=> Riboflavin + Orthophosphate (R00548, EC 3.1.3.102, 3.1.3.2). Catalysed by 4-phytase / acid phosphatase: J164_00674, J164_00934, J164_04261; acid phosphatase (class A): J164_04504; FMN hydrolase / 5-amino-6-(5-phospho-D-ribitylamino)uracil phosphatase: J164_04114.
* Thiamin diphosphate <=> Thiamin monophosphate. Thiamin diphosphate + H2O <=> Thiamin monophosphate + Orthophosphate (R00615, EC 3.6.1.-). Catalysed by ribosome biogenesis GTPase / thiamine phosphate phosphatase: J164_03656.
* Thiamin diphosphate <=> Thiamin triphosphate. Thiamin diphosphate + ADP <=> Thiamin triphosphate + AMP (R11319, EC 2.7.4.3). Catalysed by adenylate kinase: J164_03597.
* 1-Phosphatidyl-D-myo-inositol <=> Inositol 1-phosphate. 1-Phosphatidyl-D-myo-inositol + H2O <=> Inositol 1-phosphate + 1,2-Diacyl-sn-glycerol (R03332, EC 3.1.4.3). Catalysed by phospholipase C: J164_01146, J164_03317.
* Inositol 1-phosphate <=> myo-Inositol. Inositol 1-phosphate + H2O <=> myo-Inositol + Orthophosphate (R01185, EC 3.1.3.25). Catalysed by myo-inositol-1(or 4)-monophosphatase: J164_02543.
* Menaquinone <=> Menaquinol. Menaquinone + H+ + NADH <=> Menaquinol + NAD+ (R02964, EC 1.6.5.2). Catalysed by NAD(P)H dehydrogenase (quinone): J164_00200, J164_02380; NAD(P)H dehydrogenase (quinone): J164_01058, J164_03866; NAD(P)H dehydrogenase (quinone): J164_00454.
* 4-Hydroxybenzoate <=> 4-Hydroxybenzaldehyde. 4-Hydroxybenzaldehyde + NAD+ + H2O <=> 4-Hydroxybenzoate + NADH + H+ (R01293, EC 1.2.1.28). Catalysed by benzaldehyde dehydrogenase (NAD): J164_00471.
* 4-Hydroxybenzoate <=> 3,4-Dihydroxybenzoate. 4-Hydroxybenzoate + Oxygen + NADPH + H+ <=> 3,4-Dihydroxybenzoate + NADP+ + H2O (R01298, EC 1.14.13.2). Catalysed by p-hydroxybenzoate 3-monooxygenase: J164_00473.
* 2-Polyprenyl-6-methoxyphenol <=> 2-Polyprenyl-6-methoxy-1,4-benzoquinone. 2-Polyprenyl-6-methoxyphenol + Oxygen <=> 2-Polyprenyl-6-methoxy-1,4-benzoquinone + H2O (R08773, EC 1.14.13.-). Catalysed by 2-octaprenyl-6-methoxyphenol hydroxylase: J164_00995.
* 2-Polyprenyl-6-methoxy-1,4-benzoquinone <=> 2-Polyprenyl-3-methyl-6-methoxy-1,4-benzoquinone. 2-Polyprenyl-6-methoxy-1,4-benzoquinone + S-Adenosyl-L-methionine <=> 2-Polyprenyl-3-methyl-6-methoxy-1,4-benzoquinone + S-Adenosyl-L-homocysteine (R08774). Catalysed by demethylmenaquinone methyltransferase / 2-methoxy-6-polyprenyl-1,4-benzoquinol methylase: J164_00760.
* 2-Polyprenyl-3-methyl-6-methoxy-1,4-benzoquinone <=> 2-Polyprenyl-3-methyl-5-hydroxy-6-methoxy-1,4-benzoquinone. 2-Polyprenyl-3-methyl-6-methoxy-1,4-benzoquinone + Reduced acceptor + Oxygen <=> 2-Polyprenyl-3-methyl-5-hydroxy-6-methoxy-1,4-benzoquinone + Acceptor + H2O (R08775, EC 1.14.13.-). Catalysed by 3-demethoxyubiquinol 3-hydroxylase: J164_00996; 3-demethoxyubiquinol 3-hydroxylase: J164_00605.

This pathway is Metabolic pathways - Xanthomonas citri pv. citri MN12.
KEGG pathway xcm01100
